LPlantarum (Anna-cell/mimeco): preQ0 biosynthesis
Organism: an organism or community that the file does not name
5 reactions and 1 gene.

1. GTP 7,8-8,9-dihydrolase (rxn00299_c0), EC 3.5.4.16
   H2O + GTP → 2 H+ + Formate + 7,8-Dihydroneopterin 3'-triphosphate  (cytosol)
   Genes: WP_003642515.1
   KEGG R00424; MetaNetX MNXR100453

2. formamidopyrimidine nucleoside triphosphate amidohydrolase (rxn03419_c0), EC 3.5.4.16
   H2O + Formamidopyrimidine nucleoside triphosphate ⇌ H+ + Formate + 2,5-Diaminopyrimidine nucleoside triphosphate  (cytosol)
   Genes: WP_003642515.1
   MetaNetX MNXR105382

3. 2,5-Diaminopyrimidine nucleoside triphosphate mutase (rxn03421_c0), EC 3.5.4.16
   2,5-Diaminopyrimidine nucleoside triphosphate ⇌ 2,5-Diamino-6-(5'-triphosphoryl-3',4'-trihydroxy-2'-oxopentyl)- amino-4-oxopyrimidine  (cytosol)
   Genes: WP_003642515.1
   KEGG R05048; MetaNetX MNXR105383

4. 2-Amino-4-hydroxy-6-(erythro-1,2,3-trihydroxypropyl) dihydropteridine triphosphate hydrolase (rxn03174_c0), EC 3.5.4.16
   2,5-Diamino-6-(5'-triphosphoryl-3',4'-trihydroxy-2'-oxopentyl)- amino-4-oxopyrimidine → H2O + 7,8-Dihydroneopterin 3'-triphosphate  (cytosol)
   Genes: WP_003642515.1
   KEGG R04639; MetaNetX MNXR105370

5. GTP 8,9-hydrolase (rxn00302_c0), EC 3.5.4.16
   H2O + GTP → H+ + Formamidopyrimidine nucleoside triphosphate  (cytosol)
   Genes: WP_003642515.1
   MetaNetX MNXR105308